Tyrosine metabolism in Acinetobacter baumannii NIPH 1669
Subsystem of AGORA2 Acinetobacter baumannii NIPH 1669, a genome-scale metabolic model of Acinetobacter baumannii NIPH 1669, version 2.01. It holds 9 reactions and 15 genes.

1. 5 carboxymethyl 2 hydroxymuconate delta isomerase (5CM2HMUDI), EC 5.3.3.10
   5-Carboxymethyl-2-hydroxymuconate <-> 5-Carboxy-2-oxohept-3-enedioate  (cytosol)
   Genes: F983_RS10995
   MetaNetX MNXR81415

2. Arogenate dehydrogenase (NAD+) (L_AROND), EC 1.3.1.43
   L-Arogenate + NAD+ <-> CO2 + NADH + L-tyrosine  (cytosol)
   Genes: 1217643.3.1198_23_6.peg
   MetaNetX MNXR7251

3. Tyrosine Transaminase (TYRTA), EC 2.6.1.1, 2.6.1.5, 2.6.1.57, 2.6.1.9
   2-Oxoglutarate + L-tyrosine <-> 3-(4-hydroxyphenyl)pyruvate + L-glutamate  (cytosol)
   Genes: 1217643.3.109_21.peg or 1217643.3.1178_21.peg or 1217643.3.1456_21.peg or 1217643.3.2087_21.peg or 1217643.3.2103_21.peg or 1217643.3.2968_20.peg or 1217643.3.3390_21.peg or 1217643.3.3519_16.peg or 1217643.3.43_21.peg or 1217643.3.944_21.peg
   KEGG R00734; MetaNetX MNXR105000

4. 4-Hydroxyphenylpyruvate:Oxygen Oxidoreductase (34HPPOR), EC 1.13.11.27
   3-(4-hydroxyphenyl)pyruvate + O2 -> CO2 + homogentisate  (cytosol)
   Genes: F983_RS04450
   Rhea 16192; KEGG R02521; MetaNetX MNXR94843

5. indolepyruvate ferredoxin oxidoreductase (hydroxyphenylpyvurate) (IOR3), EC 1.2.7.8
   3-(4-hydroxyphenyl)pyruvate + CoA + Oxidized ferredoxin + H+ <-> CO2 + Reduced ferredoxin + 4-Hydroxyphenylacetyl-CoA  (cytosol)

6. phenylacetate-CoA ligase (hydroxyphenylacetate) (PACCOAL2r), EC 6.2.1.-
   4-hydroxyphenylacetate + ATP + CoA <-> AMP + 4-Hydroxyphenylacetyl-CoA + Diphosphate  (cytosol)

7. prephenate dehydrogenase (PPND), EC 1.3.1.12
   NAD+ + Prephenate -> 3-(4-hydroxyphenyl)pyruvate + CO2 + NADH  (cytosol)
   Genes: 1217643.3.1198_23_6.peg
   MetaNetX MNXR4402

8. PrephenateNADP+ oxidoreductase(decarboxylating) (PPND2), EC 1.3.1.13
   NADP+ + Prephenate -> 3-(4-hydroxyphenyl)pyruvate + CO2 + NADPH  (cytosol)
   Genes: F983_RS10120
   MetaNetX MNXR4403

9. Tyramine:Oxygen Oxidoreductase (Deaminating) (Flavin-Containing) (Cytosol) (TYROXDAc), EC 1.4.3.21, 1.4.3.4, 1.4.9.2, 1.4.99.4
   H2O + O2 + Tyramine -> (4-hydroxyphenyl)acetaldehyde + Hydrogen peroxide + Ammonium  (cytosol)
   Genes: F983_RS12130
   KEGG R02382; MetaNetX MNXR104996